907.0 (lanl/friendlyNets): Nicotinate and nicotinamide metabolism
Organism: Megasphaera elsdenii
17 reactions and 18 genes.
The model file names no subsystems; reactions are grouped by the subsystem or pathway that their identifiers have in BiGG, VMH, KEGG or MetaCyc, so a group may be only a fragment of its pathway.

1. NAD+ phosphohydrolase (rxn00076_c0), EC 3.6.1.22, 3.6.1.9
   H2O + NAD → AMP + 2 H+ + Nicotinamide ribonucleotide  (cytosol)
   Genes: WP_027894916.1

2. Nicotinamide ribonucleotide phosphohydrolase (rxn01670_c0), EC 3.1.3.5
   Nicotinamide ribonucleotide + H2O → N-Ribosylnicotinamide + Phosphate  (cytosol)
   Genes: WP_027894546.1 or WP_014016268.1 or WP_027894681.1

3. N-Ribosylnicotinamide:orthophosphate ribosyltransferase (rxn01646_c0), EC 2.4.2.1
   Phosphate + N-Ribosylnicotinamide ⇌ H+ + Nicotinamide + Ribose 1-phosphate  (cytosol)
   Genes: WP_036220501.1

4. Nicotinamide amidohydrolase (rxn00938_c0), EC 3.5.1.19, 3.5.1.4
   Nicotinamide + H2O → Niacin + NH3  (cytosol)
   Genes: WP_014015297.1

5. nicotinic acid mononucleotide pyrophosphorylase (rxn08981_c0), EC 2.4.2.11, 6.3.4.21
   H2O + ATP + PRPP + Niacin → ADP + Phosphate + PPi + H+ + Nicotinate ribonucleotide  (cytosol)
   Genes: WP_027895595.1

6. Nicotinate D-ribonucleotide phosphohydrolase (rxn02400_c0), EC 3.1.3.5
   Nicotinate ribonucleotide + H2O → Nicotinate D-ribonucleoside + Phosphate  (cytosol)
   Genes: WP_027894546.1 or WP_014016268.1 or WP_027894681.1 or WP_014015110.1 or WP_022496876.1 or WP_027894655.1

7. Nicotinate D-ribonucleoside:orthophosphate ribosyltransferase (rxn01647_c0), EC 2.4.2.1
   Phosphate + Nicotinate D-ribonucleoside ⇌ H+ + Niacin + Ribose 1-phosphate  (cytosol)
   Genes: WP_036220501.1

8. Nicotinate D-ribonucleotide:diphosphate phosphoribosyltransferase (rxn01265_c0), EC 2.4.2.11
   PPi + Nicotinate ribonucleotide ⇌ PRPP + Niacin  (cytosol)
   Genes: WP_027895595.1

9. Nicotinate-nucleotide:pyrophosphate phosphoribosyltransferase (carboxylating) (rxn02402_c0), EC 2.4.2.19
   H+ + PRPP + Quinolinate → CO2 + PPi + Nicotinate ribonucleotide  (cytosol)
   Genes: WP_027895588.1

10. Nicotinamide-D-ribonucleotide amidohydrolase (rxn01669_c0), EC 3.5.1.42
   H2O + Nicotinamide ribonucleotide ⇌ NH3 + Nicotinate ribonucleotide  (cytosol)
   Genes: WP_027894926.1

11. ATP:nicotinamide-nucleotide adenylyltransferase (rxn02155_c0), EC 2.7.7.1, 2.7.7.18
   ATP + Nicotinate ribonucleotide ⇌ Deamido-NAD + PPi  (cytosol)
   Genes: WP_027895745.1

12. deamido-NAD+:ammonia ligase (AMP-forming) (rxn00138_c0), EC 6.3.1.5, 6.3.5.1
   ATP + NH3 + Deamido-NAD → NAD + PPi + AMP + 2 H+  (cytosol)
   Genes: WP_027895716.1

13. ATP:nicotinamide-nucleotide adenylyltransferase (rxn00105_c0), EC 2.7.7.1, 2.7.7.18
   ATP + Nicotinamide ribonucleotide → NAD + PPi  (cytosol)
   Genes: WP_027895745.1

14. ATP:NAD+ 2'-phosphotransferase (rxn00077_c0), EC 2.7.1.23
   ATP + NAD → NADP + ADP + H+  (cytosol)
   Genes: WP_022498329.1

15. L-aspartate:oxygen oxidoreductase (rxn00338_c0), EC 1.4.3.16
   O2 + L-Aspartate → H2O2 + H+ + Iminoaspartate  (cytosol)
   Genes: WP_022497877.1 or WP_027894677.1

16. glycerone phosphate:iminosuccinate alkyltransferase (cyclizing) (rxn02988_c0), EC 2.5.1.72
   Glycerone-phosphate + Iminoaspartate → Quinolinate + 2 H2O + Phosphate  (cytosol)
   Genes: WP_027895589.1

17. L-aspartate:NAD+ oxidoreductase (deaminating) (rxn05119_c0), EC 1.4.1.21
   NAD + L-Aspartate → NADH + 2 H+ + Iminoaspartate  (cytosol)

Genes: WP_027895589.1, WP_027894546.1, WP_014016268.1, WP_027894681.1, WP_014015110.1, WP_022496876.1, WP_027894655.1, WP_027894926.1, WP_027895588.1, WP_014015297.1, WP_027895745.1, WP_036220501.1, WP_027895595.1, WP_027894916.1, WP_022498329.1, WP_022497877.1, WP_027894677.1, WP_027895716.1